8-amino-7-oxononanoate biosynthesis IV in an organism or community that the file does not name
Subsystem of myb71 (jotech/gapseq), a genome-scale metabolic model of an organism or community that the file does not name. It holds 59 reactions and 15 genes.

- H+ + L-Alanine + Pimeloyl-CoA => CO2 + CoA + 8-Amino-7-oxononanoate in the cytosol. 6-Carboxyhexanoyl-CoA:L-alanine C-carboxyhexanoyltransferase (decarboxylating) (EC 2.3.1.47), encoded by MYb71_1_348 or MYb71_2_1916 or MYb71_3_147 or MYb71_3_84.
- H+ + NADH + (2E)-Dodecenoyl-[acp] => NAD + Dodecanoyl-ACP in the cytosol. Dodecanoyl-[acyl-carrier protein]:malonyl-CoA C-acyltransferase(decarboxylating, oxoacyl- and enoyl-reducing) (EC 2.3.1.85, 2.3.1.86), encoded by MYb71_1_1340 or MYb71_1_2721 or MYb71_1_309 or MYb71_1_470 or MYb71_1_622 or MYb71_1_947 or MYb71_2_1190 or MYb71_2_772 or MYb71_3_230.
- (R)-3-Hydroxybutanoyl-[acyl-carrier protein] => H2O + But-2-enoyl-[acyl-carrier protein] in the cytosol. (3R)-3-Hydroxybutanoyl-[acyl-carrier-protein] hydro-lyase (EC 4.2.1.59), encoded by MYb71_1_1479 or MYb71_1_2723.
- H+ + NADH + But-2-enoyl-[acyl-carrier protein] => NAD + Butyryl-ACP in the cytosol. Butyryl-[acyl-carrier protein]:malonyl-CoA C-acyltransferase(decarboxylating, oxoacyl- and enoyl-reducing) (EC 2.3.1.85, 2.3.1.86), encoded by MYb71_1_1340 or MYb71_1_2721 or MYb71_1_309 or MYb71_1_470 or MYb71_1_622 or MYb71_1_947 or MYb71_2_1190 or MYb71_2_772 or MYb71_3_230.
- (R)-3-Hydroxyacyl-[acyl-carrier protein] <=> H2O + But-2-enoyl-[acyl-carrier protein] in the cytosol. 3-hydroxyacyl-[acyl-carrier-protein] dehydratase (n-C4:0) (EC 4.2.1.59), encoded by MYb71_1_1479 or MYb71_1_2723.
- D-3-Hydroxyhexanoyl-[acp] <=> H2O + (2E)-Hexenoyl-[acp] in the cytosol. (3R)-3-Hydroxybutanoyl-[acyl-carrier-protein] hydro-lyase (EC 2.3.1.85, 2.3.1.86), encoded by MYb71_1_1340 or MYb71_1_1479 or MYb71_1_2723 or MYb71_1_309 or MYb71_1_622 or MYb71_1_947 or MYb71_2_1190 or MYb71_2_772 or MYb71_3_230.
- H+ + NADH + (2E)-Hexenoyl-[acp] => NAD + Hexanoyl-ACP in the cytosol. Hexanoyl-[acyl-carrier protein]:malonyl-CoA C-acyltransferase(decarboxylating, oxoacyl- and enoyl-reducing) (EC 2.3.1.85, 2.3.1.86), encoded by MYb71_1_1340 or MYb71_1_2721 or MYb71_1_309 or MYb71_1_470 or MYb71_1_622 or MYb71_1_947 or MYb71_2_1190 or MYb71_2_772 or MYb71_3_230.
- R-3-hydroxypalmitoyl-acyl-carrierprotein- <=> H2O + (2E)-Hexadecenoyl-[acp] in the cytosol. (3R)-3-Hydroxypalmitoyl-[acyl-carrier-protein] hydro-lyase (EC 2.3.1.85, 2.3.1.86), encoded by MYb71_1_1340 or MYb71_1_1479 or MYb71_1_2723 or MYb71_1_309 or MYb71_1_622 or MYb71_1_947 or MYb71_2_1190 or MYb71_2_772 or MYb71_3_230.
- H+ + NADH + (2E)-Hexadecenoyl-[acp] => NAD + hexadecanoyl-acp in the cytosol. Hexadecanoyl-[acyl-carrier protein]:malonyl-CoA C-acyltransferase(decarboxylating, oxoacyl- and enoyl-reducing) (EC 2.3.1.85, 2.3.1.86), encoded by MYb71_1_1340 or MYb71_1_2721 or MYb71_1_309 or MYb71_1_470 or MYb71_1_622 or MYb71_1_947 or MYb71_2_1190 or MYb71_2_772 or MYb71_3_230.
- H+ + NADH + (2E)-Hexadecenoyl-[acp] => NAD + Palmitoyl-ACP in the cytosol. trans hexadecenoyl-[acp] reductase (EC 1.3.1.9), encoded by MYb71_1_2721 or MYb71_1_470.
- (R)-3-Hydroxyoctanoyl-[acyl-carrier protein] => H2O + (2E)-Octenoyl-[acp] in the cytosol. (3R)-3-Hydroxybutanoyl-[acyl-carrier-protein] hydro-lyase (EC 2.3.1.85, 2.3.1.86), encoded by MYb71_1_1340 or MYb71_1_1479 or MYb71_1_2723 or MYb71_1_309 or MYb71_1_622 or MYb71_1_947 or MYb71_2_1190 or MYb71_2_772 or MYb71_3_230.
- H+ + NADH + (2E)-Octenoyl-[acp] => NAD + Octanoyl-ACP in the cytosol. Octanoyl-[acyl-carrier protein]:malonyl-CoA C-acyltransferase(decarboxylating, oxoacyl- and enoyl-reducing) (EC 2.3.1.85, 2.3.1.86), encoded by MYb71_1_1340 or MYb71_1_2721 or MYb71_1_309 or MYb71_1_470 or MYb71_1_622 or MYb71_1_947 or MYb71_2_1190 or MYb71_2_772 or MYb71_3_230.
- HMA <=> H2O + (2E)-Tetradecenoyl-[acp] in the cytosol. (3R)-3-Hydroxypalmitoyl-[acyl-carrier-protein] hydro-lyase (EC 2.3.1.85, 2.3.1.86), encoded by MYb71_1_1340 or MYb71_1_1479 or MYb71_1_2723 or MYb71_1_309 or MYb71_1_622 or MYb71_1_947 or MYb71_2_1190 or MYb71_2_772 or MYb71_3_230.
- H+ + NADH + (2E)-Tetradecenoyl-[acp] => NAD + Myristoyl-ACP in the cytosol. Tetradecanoyl-[acyl-carrier protein]:malonyl-CoA C-acyltransferase(decarboxylating, oxoacyl- and enoyl-reducing) (EC 2.3.1.85, 2.3.1.86), encoded by MYb71_1_1340 or MYb71_1_2721 or MYb71_1_309 or MYb71_1_470 or MYb71_1_622 or MYb71_1_947 or MYb71_2_1190 or MYb71_2_772 or MYb71_3_230.
- NADP + R-3-hydroxypalmitoyl-acyl-carrierprotein- <=> H+ + NADPH + 3-oxohexadecanoyl-acp in the cytosol. (3R)-3-Hydroxypalmitoyl-[acyl-carrier-protein]:NADP+ oxidoreductase (EC 2.3.1.85, 2.3.1.86), encoded by MYb71_1_1340 or MYb71_1_309 or MYb71_1_622 or MYb71_1_947 or MYb71_2_1190 or MYb71_2_772 or MYb71_3_230.
- NADP + D-3-Hydroxyhexanoyl-[acp] <=> H+ + NADPH + 3-Oxohexanoyl-[acp] in the cytosol. (3R)-3-Hydroxyhexanoyl-[acyl-carrier-protein]:NADP+ oxidoreductase (EC 2.3.1.85, 2.3.1.86), encoded by MYb71_1_1340 or MYb71_1_309 or MYb71_1_622 or MYb71_1_947 or MYb71_2_1190 or MYb71_2_772 or MYb71_3_230.
- H+ + NADPH + 3-oxodecanoyl-acp => NADP + (R)-3-Hydroxydecanoyl-[acyl-carrier protein] in the cytosol. (3R)-3-Hydroxydecanoyl-[acyl-carrier-protein]:NADP+ oxidoreductase (EC 2.3.1.85, 2.3.1.86), encoded by MYb71_1_1340 or MYb71_1_309 or MYb71_1_622 or MYb71_1_947 or MYb71_2_1190 or MYb71_2_772 or MYb71_3_230.
- (R)-3-Hydroxydecanoyl-[acyl-carrier protein] <=> H2O + (2E)-Decenoyl-[acp] in the cytosol. (3R)-3-Hydroxybutanoyl-[acyl-carrier-protein] hydro-lyase (EC 2.3.1.85, 2.3.1.86), encoded by MYb71_1_1340 or MYb71_1_1479 or MYb71_1_2723 or MYb71_1_309 or MYb71_1_622 or MYb71_1_947 or MYb71_2_1190 or MYb71_2_772 or MYb71_3_230.
- H+ + NADH + (2E)-Decenoyl-[acp] => NAD + Decanoyl-ACP in the cytosol. Decanoyl-[acyl-carrier protein]:malonyl-CoA C-acyltransferase(decarboxylating, oxoacyl- and enoyl-reducing) (EC 2.3.1.85, 2.3.1.86), encoded by MYb71_1_1340 or MYb71_1_2721 or MYb71_1_309 or MYb71_1_470 or MYb71_1_622 or MYb71_1_947 or MYb71_2_1190 or MYb71_2_772 or MYb71_3_230.
- NADP + (R)-3-Hydroxybutanoyl-[acyl-carrier protein] <=> H+ + NADPH + Acetoacetyl-ACP in the cytosol. (3R)-3-Hydroxybutanoyl-[acyl-carrier protein]:NADP+ oxidoreductase (EC 2.3.1.85, 2.3.1.86), encoded by MYb71_1_1340 or MYb71_1_309 or MYb71_1_622 or MYb71_1_947 or MYb71_2_1190 or MYb71_2_772 or MYb71_3_230.
- NADP + D-3-Hydroxydodecanoyl-[acp] <=> H+ + NADPH + 3-oxododecanoyl-acp in the cytosol. (3R)-3-Hydroxydodecanoyl-[acyl-carrier-protein]:NADP+ oxidoreductase (EC 2.3.1.85, 2.3.1.86), encoded by MYb71_1_1340 or MYb71_1_309 or MYb71_1_622 or MYb71_1_947 or MYb71_2_1190 or MYb71_2_772 or MYb71_3_230.
- NADP + (R)-3-Hydroxyoctanoyl-[acyl-carrier protein] <=> H+ + NADPH + 3-oxooctanoyl-acp in the cytosol. (3R)-3-Hydroxyoctanoyl-[acyl-carrier-protein]:NADP+ oxidoreductase (EC 2.3.1.85, 2.3.1.86), encoded by MYb71_1_1340 or MYb71_1_309 or MYb71_1_622 or MYb71_1_947 or MYb71_2_1190 or MYb71_2_772 or MYb71_3_230.
- NADP + HMA <=> H+ + NADPH + 3-oxotetradecanoyl-acp in the cytosol. (3R)-3-Hydroxytetradecanoyl-[acyl-carrier-protein]:NADP+ oxidoreductase (EC 2.3.1.85, 2.3.1.86), encoded by MYb71_1_1340 or MYb71_1_309 or MYb71_1_622 or MYb71_1_947 or MYb71_2_1190 or MYb71_2_772 or MYb71_3_230.
- H+ + NADPH + 4-methyl-3-oxo-hexanoyl-ACP <=> NADP + 4-methyl-3-hydroxy-hexanoyl-ACP in the cytosol. 4-methyl-3-oxo-hexanoyl-ACP:NADP+ oxidoreductase (EC 1.1.1.100), no gene assigned.
- H+ + NADPH + 6-methyl-3-oxo-octanoyl-ACP <=> NADP + 6-methyl-3-hydroxy-octanoyl-ACP in the cytosol. 6-methyl-3-oxo-octanoyl-ACP:NADP+ oxidoreductase (EC 1.1.1.100), no gene assigned.
- H+ + NADPH + 8-methyl-3-oxo-decanoyl-ACP <=> NADP + 8-methyl-3-hydroxy-decanoyl-ACP in the cytosol. 8-methyl-3-oxo-decanoyl-ACP:NADP+ oxidoreductase (EC 1.1.1.100), no gene assigned.
- H+ + NADPH + 10-methyl-3-oxo-dodecanoyl-ACP <=> NADP + 10-methyl-3-hydroxy-dodecanoyl-ACP in the cytosol. 10-methyl-3-oxo-dodecanoyl-ACP:NADP+ oxidoreductase (EC 1.1.1.100), no gene assigned.
- H+ + NADPH + 12-methyl-3-oxo-tetra-decanoyl-ACP <=> NADP + 12-methyl-3-hydroxy-tetra-decanoyl-ACP in the cytosol. 12-methyl-3-oxo-tetra-decanoyl-ACP:NADP+ oxidoreductase (EC 1.1.1.100), no gene assigned.
- H+ + NADPH + 14-methyl-3-oxo-hexa-decanoyl-ACP <=> NADP + 14-methyl-3-hydroxy-hexa-decanoyl-ACP in the cytosol. 14-methyl-3-oxo-hexa-decanoyl-ACP:NADP+ oxidoreductase (EC 1.1.1.100), no gene assigned.
- H+ + NADPH + 5-methyl-3-oxo-hexanoyl-ACP <=> NADP + 5-methyl-3-hydroxy-hexanoyl-ACP in the cytosol. 5-methyl-3-oxo-hexanoyl-ACP:NADP+ oxidoreductase (EC 1.1.1.100), no gene assigned.
- H+ + NADPH + 7-methyl-3-oxo-octanoyl-ACP <=> NADP + 7-methyl-3-hydroxy-octanoyl-ACP in the cytosol. 7-methyl-3-oxo-octanoyl-ACP:NADP+ oxidoreductase (EC 1.1.1.100), no gene assigned.
- H+ + NADPH + 9-methyl-3-oxo-decanoyl-ACP <=> NADP + 9-methyl-3-hydroxy-decanoyl-ACP in the cytosol. 9-methyl-3-oxo-decanoyl-ACP:NADP+ oxidoreductase (EC 1.1.1.100), no gene assigned.
- H+ + NADPH + 11-methyl-3-oxo-dodecanoyl-ACP <=> NADP + 11-methyl-3-hydroxy-dodecanoyl-ACP in the cytosol. 11-methyl-3-oxo-dodecanoyl-ACP:NADP+ oxidoreductase (EC 1.1.1.100), no gene assigned.
- H+ + NADPH + 13-methyl-3-oxo-tetra-decanoyl-ACP <=> NADP + 13-methyl-3-hydroxy-tetra-decanoyl-ACP in the cytosol. 13-methyl-3-oxo-tetra-decanoyl-ACP:NADP+ oxidoreductase (EC 1.1.1.100), no gene assigned.
- H+ + NADPH + 15-methyl-3-oxo-hexa-decanoyl-ACP <=> NADP + 15-methyl-3-hydroxy-hexa-decanoyl-ACP in the cytosol. 15-methyl-3-oxo-hexa-decanoyl-ACP:NADP+ oxidoreductase (EC 1.1.1.100), no gene assigned.
- H+ + NADPH + 4-methyl-3-oxo-pentanoyl-ACP <=> NADP + 4-methyl-3-hydroxy-pentanoyl-ACP in the cytosol. 4-methyl-3-oxo-pentanoyl-ACP:NADP+ oxidoreductase (EC 1.1.1.100), no gene assigned.
- H+ + NADPH + 6-methyl-3-oxo-heptanoyl-ACP <=> NADP + 6-methyl-3-hydroxy-heptanoyl-ACP in the cytosol. 6-methyl-3-oxo-heptanoyl-ACP:NADP+ oxidoreductase (EC 1.1.1.100), no gene assigned.
- H+ + NADPH + 8-methyl-3-oxo-nonanoyl-ACP <=> NADP + 8-methyl-3-hydroxy-nonanoyl-ACP in the cytosol. 8-methyl-3-oxo-nonanoyl-ACP:NADP+ oxidoreductase (EC 1.1.1.100), no gene assigned.
- H+ + NADPH + 10-methyl-3-oxo-undecanoyl-ACP <=> NADP + 10-methyl-3-hydroxy-undecanoyl-ACP in the cytosol. 10-methyl-3-oxo-undecanoyl-ACP:NADP+ oxidoreductase (EC 1.1.1.100), no gene assigned.
- H+ + NADPH + 12-methyl-3-oxo-tridecanoyl-ACP <=> NADP + 12-methyl-3-hydroxy-tridecanoyl-ACP in the cytosol. 12-methyl-3-oxo-tridecanoyl-ACP:NADP+ oxidoreductase (EC 1.1.1.100), no gene assigned.
- H+ + NADPH + 14-methyl-3-oxo-pentadecanoyl-ACP <=> NADP + 14-methyl-3-hydroxy-pentadecanoyl-ACP in the cytosol. 14-methyl-3-oxo-pentadecanoyl-ACP:NADP+ oxidoreductase (EC 1.1.1.100), no gene assigned.
- H+ + NADPH + 3-Oxooctodecanoyl-ACP <=> NADP + 3-Hydroxyoctodecanoyl-ACP in the cytosol. 3-Hydroxyoctodecanoyl-ACP:NADP+ oxidoreductase (EC 1.1.1.100), no gene assigned.
- H+ + NADH + trans-2,3-Dehydroacyl-[acyl-carrier protein] => NAD + Acyl-[acyl-carrier protein] in the cytosol. acyl-[acyl-carrier-protein]:NAD+ oxidoreductase (EC 1.3.1.9), encoded by MYb71_1_2721 or MYb71_1_470.
- R-3-hydroxypalmitoyl-acyl-carrierprotein- <=> H2O + 2-Hexadecenoyl-[acyl-carrier protein] in the cytosol. (3R)-3-Hydroxypalmitoyl-[acyl-carrier protein] hydro-lyase (EC 4.2.1.59), encoded by MYb71_1_1479 or MYb71_1_2723.
- H+ + NADH + (2E)-Octadecenoyl-[acp] => NAD + Stearoyl-[acyl-carrier protein] in the cytosol. rxn07579 (EC 1.3.1.9), encoded by MYb71_1_2721 or MYb71_1_470.
- H+ + NADPH + 3-oxo-cis-dodec-5-enoyl-[acyl-carrier protein] <=> NADP + (R)-3-hydroxy-cis-dodec-5-enoyl-[acyl-carrier protein] in the cytosol. 3-oxoacyl-[acyl-carrier-protein] reductase (n-C12:1) (EC 1.1.1.100), no gene assigned.
- (R)-3-hydroxy-cis-dodec-5-enoyl-[acyl-carrier protein] => H2O + trans-3-cis-5-dodecenoyl-[acyl-carrier protein] in the cytosol. 3-hydroxyacyl-[acyl-carrier-protein] dehydratase (n-C12:1) (EC 4.2.1.59), encoded by MYb71_1_1479 or MYb71_1_2723.
- H+ + NADH + trans-3-cis-5-dodecenoyl-[acyl-carrier protein] <=> NAD + cis-dodec-5-enoyl-[acyl-carrier protein] in the cytosol. enoyl-[acyl-carrier-protein] reductase (NADH) (n-C12:1) (EC 1.3.1.9), encoded by MYb71_1_2721 or MYb71_1_470.
- H+ + NADPH + 3-oxo-cis-myristol-7-eoyl-[acyl-carrier protein] <=> NADP + (R)-3-hydroxy-cis-myristol-7-eoyl-[acyl-carrier protein] in the cytosol. 3-oxoacyl-[acyl-carrier-protein] reductase (n-C14:1) (EC 1.1.1.100), no gene assigned.
- (R)-3-hydroxy-cis-myristol-7-eoyl-[acyl-carrier protein] => H2O + trans-3-cis-7-myristoleoyl-[acyl-carrier protein] in the cytosol. 3-hydroxyacyl-[acyl-carrier-protein] dehydratase (n-C14:1) (EC 4.2.1.59), encoded by MYb71_1_1479 or MYb71_1_2723.
- H+ + NADH + trans-3-cis-7-myristoleoyl-[acyl-carrier protein] <=> NAD + Tetradecenoyl-ACP in the cytosol. enoyl-[acyl-carrier-protein] reductase (NADH) (n-C14:1) (EC 1.3.1.9), encoded by MYb71_1_2721 or MYb71_1_470.
- H+ + NADPH + 3-oxo-cis-palm-9-eoyl-[acyl-carrier protein] <=> NADP + (R)-3-hydroxy-cis-palm-9-eoyl-[acyl-carrier protein] in the cytosol. 3-oxoacyl-[acyl-carrier-protein] reductase (n-C16:1) (EC 1.1.1.100), no gene assigned.
- (R)-3-hydroxy-cis-palm-9-eoyl-[acyl-carrier protein] => H2O + trans-3-cis-9-palmitoleoyl-[acyl-carrier protein] in the cytosol. 3-hydroxyacyl-[acyl-carrier-protein] dehydratase (n-C16:1) (EC 4.2.1.59), encoded by MYb71_1_1479 or MYb71_1_2723.
- H+ + NADH + trans-3-cis-9-palmitoleoyl-[acyl-carrier protein] <=> NAD + Hexadecenoyl-ACP in the cytosol. enoyl-[acyl-carrier-protein] reductase (NADH) (n-C16:1) (EC 1.3.1.9), encoded by MYb71_1_2721 or MYb71_1_470.
- H+ + NADPH + 3-Oxooctadecanoyl-[acyl-carrier protein] <=> NADP + R-3-Hydroxyoctadecanoyl-acyl-carrierprotein- in the cytosol. 3-oxoacyl-[acyl-carrier-protein] reductase (n-C18:0) (EC 1.1.1.100), no gene assigned.
- R-3-Hydroxyoctadecanoyl-acyl-carrierprotein- => H2O + trans-octadec-2-enoyl-[acyl-carrier protein] in the cytosol. 3-hydroxyacyl-[acyl-carrier-protein] dehydratase (n-C18:0) (EC 4.2.1.59), encoded by MYb71_1_1479 or MYb71_1_2723.
- H+ + NADPH + 3-oxo-cis-vacc-11-enoyl-[acyl-carrier protein] <=> NADP + (R)-3-hydroxy-cis-vacc-11-enoyl-[acyl-carrier protein] in the cytosol. 3-oxoacyl-[acyl-carrier-protein] reductase (n-C18:1) (EC 1.1.1.100), no gene assigned.
- (R)-3-hydroxy-cis-vacc-11-enoyl-[acyl-carrier protein] => H2O + trans-3-cis-11-vacceoyl-[acyl-carrier protein] in the cytosol. 3-hydroxyacyl-[acyl-carrier-protein] dehydratase (n-C18:1) (EC 4.2.1.59), encoded by MYb71_1_1479 or MYb71_1_2723.
- H+ + NADH + trans-3-cis-11-vacceoyl-[acyl-carrier protein] <=> NAD + Octadecenoyl-ACP in the cytosol. enoyl-[acyl-carrier-protein] reductase (NADH) (n-C18:1) (EC 1.3.1.9), encoded by MYb71_1_2721 or MYb71_1_470.